Pentose and glucuronate interconversions in Homo sapiens
Subsystem of ecModel (SysBioChalmers/EnzymeConstrained_humanModels), a genome-scale metabolic model of Homo sapiens. It holds 28 reactions and 13 genes.

1. (arm)
   H+ + L-arabinose + NADPH -> pmet_HMR_8341  (cytosol)
   Genes: AKR7A2 or AKR1B1 or AKR1A1

2. (No1)
   pmet_HMR_8341 [cytosol] + 1.5518e-06 prot_O43488 [extracellular] -> L-arabitol [cytosol] + NADP+ [cytosol]
   Genes: AKR7A2

3. (reversible)
   L-arabitol + NAD+ -> H+ + L-xylulose + NADH  (cytosol)

4. HMR_8342
   H+ + L-xylulose + NADH -> L-arabitol + NAD+  (cytosol)

5. (No1)
   H+ [cytosol] + L-xylulose [cytosol] + NADPH [cytosol] + 0.00018519 prot_Q7Z4W1 [extracellular] -> NADP+ [cytosol] + xylitol [cytosol]
   Genes: DCXR

6. (arm)
   NAD+ + xylitol -> pmet_HMR_4591  (cytosol)
   Genes: PECR or MECR

7. (No1)
   pmet_HMR_4591 [cytosol] + 8.7627e-05 prot_Q9BY49 [extracellular] -> H+ [cytosol] + L-xylulose [cytosol] + NADH [cytosol]
   Genes: PECR

8. (No2)
   pmet_HMR_4591 [cytosol] + 7.8006e-07 prot_Q9BV79 [extracellular] -> H+ [cytosol] + L-xylulose [cytosol] + NADH [cytosol]
   Genes: MECR

9. (No1)
   NAD+ [cytosol] + xylitol [cytosol] + 0.00010288 prot_Q00796 [extracellular] -> D-xylulose [cytosol] + H+ [cytosol] + NADH [cytosol]
   Genes: SORD

10. (reversible) (No1)
   ATP [cytosol] + D-xylulose [cytosol] + 7.9365e-06 prot_O75191 [extracellular] -> ADP [cytosol] + D-xylulose-5-phosphate [cytosol] + H+ [cytosol]
   Genes: XYLB

11. (No1)
   ADP [cytosol] + D-xylulose-5-phosphate [cytosol] + H+ [cytosol] + 7.9365e-06 prot_O75191 [extracellular] -> ATP [cytosol] + D-xylulose [cytosol]
   Genes: XYLB

12. (reversible) (arm)
   NADP+ + xylitol -> pmet_HMR_4592_REV  (cytosol)
   Genes: AKR1B1 or AKR1B10

13. (reversible) (No1)
   1.9425e-06 prot_P15121 [extracellular] + pmet_HMR_4592_REV [cytosol] -> D-xylose [cytosol] + H+ [cytosol] + NADPH [cytosol]
   Genes: AKR1B1

14. (arm)
   D-xylose + H+ + NADPH -> pmet_HMR_4592  (cytosol)
   Genes: AKR1B1 or AKR1B10

15. (No1)
   0.0001634 prot_P15121 [extracellular] + pmet_HMR_4592 [cytosol] -> NADP+ [cytosol] + xylitol [cytosol]
   Genes: AKR1B1

16. (No2)
   1.5518e-06 prot_O60218 [extracellular] + pmet_HMR_4592 [cytosol] -> NADP+ [cytosol] + xylitol [cytosol]
   Genes: AKR1B10

17. (reversible) (No2)
   1.1067e-06 prot_O60218 [extracellular] + pmet_HMR_4592_REV [cytosol] -> D-xylose [cytosol] + H+ [cytosol] + NADPH [cytosol]
   Genes: AKR1B10

18. (No2)
   1.9425e-06 prot_P15121 [extracellular] + pmet_HMR_8341 [cytosol] -> L-arabitol [cytosol] + NADP+ [cytosol]
   Genes: AKR1B1

19. (No3)
   4.2735e-05 prot_P14550 [extracellular] + pmet_HMR_8341 [cytosol] -> L-arabitol [cytosol] + NADP+ [cytosol]
   Genes: AKR1A1

20. (No1)
   ATP [cytosol] + D-ribulose [cytosol] + 2.8345e-05 prot_Q9H477 [extracellular] -> ADP [cytosol] + H+ [cytosol] + ribulose-5-phosphate [cytosol]
   Genes: RBKS

21. (No1)
   H2O [cytosol] + UDP-glucuronate [cytosol] + 5.0875e-08 prot_Q9Y673 [extracellular] -> D-glucuronate 1-phosphate [cytosol] + 2 H+ [cytosol] + UMP [cytosol]
   Genes: ALG5

22. (No1)
   H2O [cytosol] + UDP-glucuronate [cytosol] + 0.00016437 prot_Q8NBZ7 [extracellular] -> glucuronate [cytosol] + H+ [cytosol] + UDP [cytosol]
   Genes: UXS1

23. (No1)
   glucuronate [cytosol] + H+ [cytosol] + NADPH [cytosol] + 4.2735e-05 prot_P14550 [extracellular] -> L-gulonate [cytosol] + NADP+ [cytosol]
   Genes: AKR1A1

24. (reversible) (No1)
   L-gulonate [cytosol] + NAD+ [cytosol] + 3.7538e-05 prot_Q9Y2S2 [extracellular] -> 3-dehydro-L-gulonate [cytosol] + H+ [cytosol] + NADH [cytosol]
   Genes: CRYL1

25. (No1)
   3-dehydro-L-gulonate [cytosol] + H+ [cytosol] + NADH [cytosol] + 3.7538e-05 prot_Q9Y2S2 [extracellular] -> L-gulonate [cytosol] + NAD+ [cytosol]
   Genes: CRYL1

26. (reversible) (No1)
   L-gulonate [cytosol] + NADP+ [cytosol] + 2.0839e-07 prot_P14550 [extracellular] -> glucuronate [cytosol] + H+ [cytosol] + NADPH [cytosol]
   Genes: AKR1A1

27. (No1)
   glucuronate [endoplasmic reticulum] + H+ [endoplasmic reticulum] + NADPH [endoplasmic reticulum] + 4.2735e-05 prot_P14550 [extracellular] -> L-gulonate [endoplasmic reticulum] + NADP+ [endoplasmic reticulum]
   Genes: AKR1A1

28. (reversible) (No1)
   L-gulonate [endoplasmic reticulum] + NADP+ [endoplasmic reticulum] + 2.0839e-07 prot_P14550 [extracellular] -> glucuronate [endoplasmic reticulum] + H+ [endoplasmic reticulum] + NADPH [endoplasmic reticulum]
   Genes: AKR1A1